One carbon pool by folate in Staphylococcus hyicus
Subsystem of KBase model GCF_000816085.1, a genome-scale metabolic model of Staphylococcus hyicus. It holds 8 reactions and 5 genes.
The model file names no subsystems; reactions are grouped by the subsystem or pathway that their identifiers have in BiGG, VMH, KEGG or MetaCyc, so a group may be only a fragment of its pathway.

1. 5-methyltetrahydrofolate:NADP+ oxidoreductase (rxn00910_c0), EC 1.5.1.20
   NADP + 5-Methyltetrahydrofolate ⇌ NADPH + H+ + 5-10-Methylenetetrahydrofolate  (cytosol)
   Genes: SHYC_RS11640
   KEGG R01224

2. 5,10-methylenetetrahydrofolate:NADP+ oxidoreductase (rxn00907_c0), EC 1.5.1.5
   NADP + 5-10-Methylenetetrahydrofolate ⇌ NADPH + 5-10-Methenyltetrahydrofolate  (cytosol)
   Genes: folD
   KEGG R01220

3. 5,10-Methenyltetrahydrofolate 5-hydrolase(decyclizing) (rxn01211_c0), EC 3.5.4.9
   H2O + 5-10-Methenyltetrahydrofolate ⇌ H+ + 10-Formyltetrahydrofolate  (cytosol)
   Genes: SHYC_RS05780 or folD
   KEGG R01655

4. Formate:tetrahydrofolate ligase (ADP-forming) (rxn00690_c0), EC 6.3.4.3
   ATP + Formate + Tetrahydrofolate ⇌ ADP + Phosphate + 10-Formyltetrahydrofolate  (cytosol)
   Genes: SHYC_RS05780
   KEGG R00943

5. 5-methyltetrahydrofolate:NAD+ oxidoreductase (rxn04954_c0), EC 1.5.1.20
   NAD + 5-Methyltetrahydrofolate ⇌ NADH + H+ + 5-10-Methylenetetrahydrofolate  (cytosol)
   Genes: SHYC_RS11640
   KEGG R07168

6. 5-Formyltetrahydrofolate cyclo-ligase (ADP-forming) (rxn01653_c0), EC 6.3.3.2
   ATP + 5-Formyltetrahydrofolate → ADP + Phosphate + 5-10-Methenyltetrahydrofolate  (cytosol)
   Genes: SHYC_RS06625
   KEGG R02301

7. 5,6,7,8-Tetrahydrofolate:NADP+ oxidoreductase (rxn00686_c0), EC 1.5.1.3
   NADP + Tetrahydrofolate ⇌ NADPH + H+ + Dihydrofolate  (cytosol)
   Genes: SHYC_RS07145
   KEGG R00939

8. Dihydrofolate:NADP+ oxidoreductase (rxn01602_c0), EC 1.5.1.3
   NADP + Dihydrofolate ⇌ NADPH + H+ + Folate  (cytosol)
   Genes: SHYC_RS07145
   KEGG R02236

Genes: SHYC_RS11640, folD, SHYC_RS05780, SHYC_RS06625, SHYC_RS07145